Glycolysis/gluconeogenesis in Escherichia coli TA271
Subsystem of AGORA2 Escherichia coli TA271, a genome-scale metabolic model of Escherichia coli TA271, version 2.01. It holds 32 reactions and 39 genes.

reaction | equation | compartment | EC | gene rule | PMID
6PHBG: 6-phospho-beta-glucosidase | H2O + Salicin 6-phosphate → 2-(Hydroxymethyl)phenol + D-Glucose 6-phosphate | cytosol | 3.2.1.86 | ECLG_RS07385 or ECLG_RS03115 | -
G6PI: alpha-D-Glucose 6-phosphate ketol-isomerase | D-Glucose 6-phosphate ⇌ beta-D-glucose 6-phosphate | cytosol | 5.3.1.9 | ECLG_RS01575 | -
G6PI3: beta-D-Glucose 6-phosphate ketol-isomerase | beta-D-glucose 6-phosphate ⇌ D-Fructose 6-phosphate | cytosol | 5.3.1.9 | ECLG_RS01575 | -
PFK: Phosphofructokinase | ATP + D-Fructose 6-phosphate → ADP + D-Fructose 1,6-bisphosphate + H+ | cytosol | 2.7.1.11 | 656443.3.2396_23.peg or 656443.3.4875_22.peg | -
FBA: Fructose-Bisphosphate Aldolase | D-Fructose 1,6-bisphosphate ⇌ Dihydroxyacetone phosphate + Glyceraldehyde 3-phosphate | cytosol | 4.1.2.13 | 656443.3.2794_4.peg or 656443.3.3706_5.peg | -
TPI: Triose-Phosphate Isomerase | Dihydroxyacetone phosphate ⇌ Glyceraldehyde 3-phosphate | cytosol | 5.3.1.1 | 656443.3.4879_45.peg | -
GAPD: Glyceraldehyde-3-Phosphate Dehydrogenase | Glyceraldehyde 3-phosphate + NAD+ + phosphate ⇌ 3-Phospho-D-glyceroyl phosphate + H+ + NADH | cytosol | 1.2.1.12, 1.2.1.59 | 656443.3.1739_11.peg or 656443.3.1740_11.peg | -
ACYP: Acylphosphatase | 3-Phospho-D-glyceroyl phosphate + H2O → 3-Phospho-D-glycerate + H+ + phosphate | cytosol | 3.6.1.7 | ECLG_RS17210 | -
PGK: Phosphoglycerate Kinase | 3-Phospho-D-glycerate + ATP ⇌ 3-Phospho-D-glyceroyl phosphate + ADP | cytosol | 2.7.2.3 | 656443.3.3707_30.peg | -
PGM: Phosphoglycerate Mutase | D-Glycerate 2-phosphate ⇌ 3-Phospho-D-glycerate | cytosol | 5.4.2.1, 5.4.2.11, 5.4.2.12 | 656443.3.1019_33.peg or 656443.3.112_33.peg | -
FBP: Fructose-Bisphosphatase | D-Fructose 1,6-bisphosphate + H2O → D-Fructose 6-phosphate + phosphate | cytosol | 3.1.3.11 | 656443.3.3717_10.peg or 656443.3.4885_10.peg or 656443.3.5266_8.peg | -
PGI: Glucose-6-Phosphate Isomerase | D-Glucose 6-phosphate ⇌ D-Fructose 6-phosphate | cytosol | 5.3.1.9 | 656443.3.4999_27.peg | -
PGMT2: phosphoglucomutase | beta D-Glucose 1-phosphate ⇌ beta-D-glucose 6-phosphate | cytosol | 5.4.2.2 | ECLG_RS15650 | -
PGMT: Phosphoglucomutase | D-Glucose 1-phosphate ⇌ D-Glucose 6-phosphate | cytosol | 5.4.2.2, 5.4.2.5, 5.4.2.8 | ECLG_RS18580 | -
6PHBG2: Salicin 6 phosphate glucohydrolase | H2O + Salicin 6-phosphate → 2-(Hydroxymethyl)phenol + beta-D-glucose 6-phosphate | cytosol | 3.2.1.86 | ECLG_RS08260 or (ECLG_RS03115 or ECLG_RS07385) | -
AB6PGH: Arbutin 6-phosphate glucohydrolase | Arbutin 6-phosphate + H2O → D-Glucose 6-phosphate + Hydroquinone | cytosol | 3.2.1.86 | ECLG_RS07385 or ECLG_RS03115 | -
AB6PGH2: Arbutin 6-phosphate glucohydrolase | Arbutin 6-phosphate + H2O → beta-D-glucose 6-phosphate + Hydroquinone | cytosol | 3.2.1.86 | ECLG_RS08260 or (ECLG_RS03115 or ECLG_RS07385) | -
ACS: Acetyl Coenzyme A Synthetase | Acetate + ATP + CoA → Acetyl-CoA + AMP + Diphosphate | cytosol | 6.2.1.1 | ECLG_RS01360 | -
PDHbr: pyruvate dehydrogenase (dihydrolipoamide) reversible | S-Acetyldihydrolipoamide + CoA ⇌ Acetyl-CoA + dihydrolipoamide | cytosol | 2.3.1.12 | ECLG_RS21635 | -
PDHc: pyruvate dehydrogenase (dihydrolipoamide dehydrogenase) | dihydrolipoamide + NAD+ → H+ + lipoamide + NADH | cytosol | 1.8.1.4 | ECLG_RS21630 or ECLG_RS21630 or ECLG_RS20515 | -
ALCD2x: alcohol dehydrogenase (ethanol) | Ethanol + NAD+ ⇌ Acetaldehyde + H+ + NADH | cytosol | 1.1.1.1, 1.1.1.71 | ECLG_RS03775 or ECLG_RS16010 or ECLG_RS00285 or ECLG_RS15065 | -
BGLA1: 6-phospho-beta-glucosidase | 6-Phospho-beta-D-glucosyl-(1,4)-D-glucose + H2O → D-Glucose 6-phosphate + D-glucose | cytosol | 3.2.1.86 | ECLG_RS03115 or ECLG_RS07385 | -
GALM1r: aldose 1-epimerase (glucose), reversible | beta D-glucose ⇌ D-glucose | cytosol | 5.1.3.3 | ECLG_RS18280 | -
HEX1: Hexokinase (D-Glucose:ATP) | ATP + D-glucose → ADP + D-Glucose 6-phosphate + H+ | cytosol | 2.7.1.1, 2.7.1.2 | - | -
ENO: Enolase | D-Glycerate 2-phosphate ⇌ H2O + Phosphoenolpyruvate | cytosol | 4.2.1.11 | 656443.3.3539_3.peg | -
PYK: Pyruvate Kinase | ADP + H+ + Phosphoenolpyruvate → ATP + Pyruvate | cytosol | 2.7.1.40 | 656443.3.2342_36.peg or 656443.3.2539_36.peg | -
LDH_L: L-Lactate Dehydrogenase | L-lactate + NAD+ ⇌ H+ + NADH + Pyruvate | cytosol | 1.1.1.27 | ECLG_RS03680 | -
PPS: phosphoenolpyruvate synthase | ATP + H2O + Pyruvate → AMP + 2 H+ + Phosphoenolpyruvate + phosphate | cytosol | 2.7.9.2 | ECLG_RS13035 | -
FRUK: fructose-1-phosphate kinase | ATP + D-Fructose 1-phosphate → ADP + D-Fructose 1,6-bisphosphate + H+ | cytosol | 2.7.1.56 | ECLG_RS10910 and unknown gene | -
G1PPi: Glucose-1-phosphatase, irreversible | D-Glucose 1-phosphate + H2O → D-glucose + phosphate | cytosol | - | ECLG_RS17005 | -
GLGC: glucose-1-phosphate adenylyltransferase | ATP + D-Glucose 1-phosphate + H+ → ADP alpha-D-glucoside(2-) + Diphosphate | cytosol | 2.7.7.27 | unknown gene and ECLG_RS04565 | -
PFK_2: Phosphofructokinase | ATP + D-Tagatose 6-phosphate → ADP + H+ + D-Tagatose 1,6-biphosphate | cytosol | 2.7.1.11 | (ECLG_RS10910 and unknown gene) or ECLG_RS02095 | -